Stickland Reaction in an organism or community that the file does not name
Subsystem of W298_S161.asm1 (Gibbons-Lab/2023_cdiff_venturelli), a genome-scale metabolic model of an organism or community that the file does not name. It holds 6 reactions and 8 genes.
The model file names no subsystems; reactions are grouped by the subsystem or pathway that their identifiers have in BiGG, VMH, KEGG or MetaCyc, so a group may be only a fragment of its pathway.

reaction | equation | compartment | EC | gene rule | PMID
D-alanine transaminase | 2-Oxoglutarate + D-Alanine <=> D-Glutamate + Pyruvate | cytosol | 2.6.1.21 | W298_S161_k141_57_239 | -
OIVD2E | (S)-3-Methyl-2-oxopentanoate + CoA + 4 H+ + NAD+ => CO2 + 2-methylbutanoyl-CoA + NADH | cytosol | - | - | -
SR5 | Glycine betaine + Phosphate + Reduced thioredoxin + H+ => Acetyl phosphate + H2O + Trimethylamine + Oxidized thioredoxin | cytosol | - | (W298_S161_k141_119_238 and W298_S161_k141_119_242 and W298_S161_k141_119_247) or (W298_S161_k141_119_239 and W298_S161_k141_119_241 and W298_S161_k141_119_247) | -
VOR2bE | 3-Methyl-2-oxobutanoate + CoA + Oxidized ferredoxin => CO2 + Reduced ferredoxin + H+ + Isobutyryl-CoA | cytosol | - | W298_S161_k141_97_7 | -
PIBT | Isobutyryl-CoA + Phosphate => CoA + Isobutanoylphosphate | cytosol | - | W298_S161_k141_97_3 | -
SR3 | ADP + H+ + Isobutanoylphosphate => ATP + Isobutyric acid | cytosol | - | - | -

Genes: W298_S161_k141_57_239, W298_S161_k141_97_3, W298_S161_k141_119_238, W298_S161_k141_119_242, W298_S161_k141_119_247, W298_S161_k141_119_239, W298_S161_k141_119_241, W298_S161_k141_97_7